Lactobacillus rhamnosus strain GR-1 (Tjmoutinho/Lactobacillus): Galactose metabolism
Organism: Lacticaseibacillus rhamnosus
16 reactions and 34 genes.
The model file names no subsystems; reactions are grouped by the subsystem or pathway that their identifiers have in BiGG, VMH, KEGG or MetaCyc, so a group may be only a fragment of its pathway.

1. UDPglucose 4-epimerase, EC 5.1.3.2
   UDP-glucose <=> UDP-galactose  (cytosol)
   Genes: 47715_._331_._peg_._1218 or 47715_._331_._peg_._1405

2. UDP-D-galactopyranose furanomutase, EC 5.4.99.9
   UDP-galactose <=> UDP-D-galacto-1,4-furanose  (cytosol)
   Genes: 47715_._331_._peg_._1185

3. UTP:alpha-D-galactose-1-phosphate uridylyltransferase, EC 2.7.7.10
   UTP + D-Galactose 1-phosphate <=> PPi + UDP-galactose  (cytosol)
   Genes: 47715_._331_._peg_._1404

4. a-galactosidase (stachyose), EC 3.2.1.22
   H2O + Stachyose => Galactose + Melitose  (cytosol)
   Genes: 47715_._331_._peg_._1141 or 47715_._331_._peg_._1301 or 47715_._331_._peg_._1383 or 47715_._331_._peg_._1409 or 47715_._331_._peg_._1781 or 47715_._331_._peg_._1872 or 47715_._331_._peg_._1998 or 47715_._331_._peg_._2066 or 47715_._331_._peg_._2309 or 47715_._331_._peg_._2374 or 47715_._331_._peg_._2637 or 47715_._331_._peg_._2714

5. melibiose galactohydrolase, EC 3.2.1.22
   H2O + Melibiose <=> D-Glucose + Galactose  (cytosol)
   Genes: 47715_._331_._peg_._1141 or 47715_._331_._peg_._1301 or 47715_._331_._peg_._1383 or 47715_._331_._peg_._1409 or 47715_._331_._peg_._1781 or 47715_._331_._peg_._1872 or 47715_._331_._peg_._1998 or 47715_._331_._peg_._2066 or 47715_._331_._peg_._2309 or 47715_._331_._peg_._2374 or 47715_._331_._peg_._2637 or 47715_._331_._peg_._2714

6. ATP:D-galactose 1-phosphotransferase, EC 2.7.1.6
   ATP + Galactose <=> ADP + H+ + D-Galactose 1-phosphate  (cytosol)
   Genes: 47715_._331_._peg_._1406

7. Raffinose galactohydrolase, EC 3.2.1.22
   H2O + Melitose => Sucrose + Galactose  (cytosol)
   Genes: 47715_._331_._peg_._1141 or 47715_._331_._peg_._1301 or 47715_._331_._peg_._1383 or 47715_._331_._peg_._1409 or 47715_._331_._peg_._1781 or 47715_._331_._peg_._1872 or 47715_._331_._peg_._1998 or 47715_._331_._peg_._2066 or 47715_._331_._peg_._2309 or 47715_._331_._peg_._2374 or 47715_._331_._peg_._2637 or 47715_._331_._peg_._2714

8. sucrose glucohydrolase, EC 3.2.1.10, 3.2.1.20, 3.2.1.48
   H2O + Sucrose => D-Glucose + D-Fructose  (cytosol)
   Genes: (47715_._331_._peg_._1623 or 47715_._331_._peg_._1624 or 47715_._331_._peg_._2328) or 47715_._331_._peg_._277 or (47715_._331_._peg_._2253 or 47715_._331_._peg_._934)

9. Lactose 6-phosphate 6-phosphogalactohydrolase, EC 3.2.1.85
   H2O + Lactose-6-phosphate => beta-D-Glucose + 6-Phospho-D-galactose  (cytosol)
   Genes: 47715_._331_._peg_._1410 or 47715_._331_._peg_._1739

10. D-Galactose 6-phosphate ketol-isomerase, EC 5.3.1.26
   6-Phospho-D-galactose <=> D-Tagatose 6-phosphate  (cytosol)
   Genes: 47715_._331_._peg_._1389 or 47715_._331_._peg_._1390

11. UTP:D-Tagatose 6-phosphate 1-phosphotransferase, EC 2.7.1.11
   UTP + D-Tagatose 6-phosphate <=> UDP + H+ + D-Tagatose 1,6-biphosphate  (cytosol)
   Genes: 47715_._331_._peg_._1815

12. CTP:D-Tagatose 6-phosphate 1-phosphotransferase, EC 2.7.1.11
   CTP + D-Tagatose 6-phosphate <=> H+ + CDP + D-Tagatose 1,6-biphosphate  (cytosol)
   Genes: 47715_._331_._peg_._1815

13. ATP:D-tagatose-6-phosphate 1-phosphotransferase, EC 2.7.1.11, 2.7.1.144, 2.7.1.56
   ATP + D-Tagatose 6-phosphate <=> ADP + H+ + D-Tagatose 1,6-biphosphate  (cytosol)
   Genes: ((47715_._331_._peg_._1392 or 47715_._331_._peg_._2356) and 47715_._331_._peg_._2529) or 47715_._331_._peg_._2544 or 47715_._331_._peg_._1815 or 47715_._331_._peg_._1406

14. ITP:D-Tagatose 6-phosphate 1-phosphotransferase, EC 2.7.1.11
   ITP + D-Tagatose 6-phosphate <=> H+ + IDP + D-Tagatose 1,6-biphosphate  (cytosol)
   Genes: 47715_._331_._peg_._1815

15. D-tagatose 1,6-bisphosphate D-glyceraldehyde-3-phosphate-lyase (glycerone-phosphate-forming), EC 4.1.2.40
   D-Tagatose 1,6-biphosphate <=> Glycerone-phosphate + Glyceraldehyde3-phosphate  (cytosol)
   Genes: 47715_._331_._peg_._1391 or 47715_._331_._peg_._2435

16. rxn03838, EC 3.2.1.22
   H2O + Manninotriose => Galactose + Melibiose  (cytosol)
   Genes: 47715_._331_._peg_._1141 or 47715_._331_._peg_._1301 or 47715_._331_._peg_._1383 or 47715_._331_._peg_._1409 or 47715_._331_._peg_._1781 or 47715_._331_._peg_._1872 or 47715_._331_._peg_._1998 or 47715_._331_._peg_._2066 or 47715_._331_._peg_._2309 or 47715_._331_._peg_._2374 or 47715_._331_._peg_._2637 or 47715_._331_._peg_._2714